halo_metacycmodel_80 (Halo-GEM): crotonate fermentation (to acetate and cyclohexane carboxylate)
Organism: an organism that the file does not name
3 reactions and 5 genes.

1. acetyl-CoA C-acetyltransferase;acetoacetyl-CoA thiolase;acetyl-CoA acetyltransferase;acetoacetyl-CoA beta-ketothiolase, EC 2.3.1.9
   2 acetyl-CoA <-> acetoacetyl-CoA + CoA  (system)
   Genes: g2299 or g3280 or g3298

2. (S)-3-hydroxybutyryl-CoA dehydrogenase;hydroxybutyryl-coA dehydrogenase;(S)-3-hydroxybutanoyl-CoA dehydrogeanse, EC 1.1.1.35
   NAD+ + (S)-3-hydroxybutanoyl-CoA <-> acetoacetyl-CoA + NADH + H+  (system)
   Genes: g2964

3. crotonyl-CoA hydratase;(S)-3-hydroxybutanoyl-CoA hydratase;crotonase;(S)-3-hydroxybutanoyl-CoA hydro-lyase (crotonoyl-CoA-forming);3-hydroxybutyryl-CoA dehydratase, EC 4.2.1.150
   (S)-3-hydroxybutanoyl-CoA <-> crotonyl-CoA + H2O  (system)
   Genes: g2965